Terpenoid backbone biosynthesis in an organism or community that the file does not name
Subsystem of ModelinRefCondition_gthrd_c (bgoli/cbmpy-dev), a genome-scale metabolic model of an organism or community that the file does not name. It holds 3 reactions.
The model file names no subsystems; reactions are grouped by the subsystem or pathway that their identifiers have in BiGG, VMH, KEGG or MetaCyc, so a group may be only a fragment of its pathway.

reaction | equation | compartment | EC | gene rule | PMID
2C-methyl-D-erythritol 2,4 cyclodiphosphate dehydratase | NADPH + 2-C-methyl-D-erythritol 2,4-cyclodiphosphate => H2O + NADP+ + 1-hydroxy-2-methyl-2-(E)-butenyl 4-diphosphate | cytosol | - | - | -
1-hydroxy-2-methyl-2-(E)-butenyl 4-diphosphate reductase (ipdp) | H+ + NADPH + 1-hydroxy-2-methyl-2-(E)-butenyl 4-diphosphate => H2O + NADP+ + Isopentenyl diphosphate | cytosol | 1.17.1.2 | - | -
1-hydroxy-2-methyl-2-(E)-butenyl 4-diphosphate reductase (dmpp) | H+ + NADPH + 1-hydroxy-2-methyl-2-(E)-butenyl 4-diphosphate => H2O + NADP+ + Dimethylallyl diphosphate | cytosol | 1.17.1.2 | - | -